p-thermo_repair (HaijiaoShi/BIM): 00330 - Arginine and proline metabolism
Organism: an organism or community that the file does not name
23 reactions and 33 genes.

1. S-adenosyl-L-methionine carboxy-lyase [(5-deoxy-5-adenosyl)(3-aminopropyl)methylsulfonium-forming] (ADMDC), EC 4.1.1.50
   S-Adenosyl-L-methionine + H+ → S-Adenosylmethioninamine + CO2  (cytosol)
   Genes: RTMO05019

2. S-adenosylmethioninamine:putrescine 3-aminopropyltransferase (SPMS), EC 2.5.1.16
   S-Adenosylmethioninamine + Putrescine → 5'-Methylthioadenosine + H+ + Spermidine  (cytosol)
   Genes: RTMO02500 or RTMO00998

3. S-adenosylmethioninamine:spermidine 3-aminopropyltransferase (ASAPT), EC 2.5.1.22
   S-Adenosylmethioninamine + Spermidine → 5'-Methylthioadenosine + H+ + Spermine  (cytosol)
   Genes: RTMO02500 or RTMO00998

4. L-Aspartate:2-oxoglutarate aminotransferase (ASPTA), EC 2.6.1.1
   2-Oxoglutarate + L-Aspartate ⇌ L-Glutamate + Oxaloacetate  (cytosol)
   Genes: RTMO03310 or RTMO04309

5. ATP:L-glutamate 5-phosphotransferase (GLU5K), EC 2.7.2.11
   ATP + L-Glutamate + H+ → ADP + L-Glutamyl  (cytosol)
   Genes: RTMO01984

6. L-glutamate-5-semialdehyde:NADP+ 5-oxidoreductase (phosphorylating) (G5SD), EC 1.2.1.41
   L-Glutamyl + NADPH → L-Glutamate 5-semialdehyde + NADP+ + Orthophosphate  (cytosol)
   Genes: RTMO02636

7. L-glutamate gamma-semialdehyde:NAD+ oxidoreductase (PUTA3), EC 1.2.1.88
   L-Glutamate 5-semialdehyde + H2O + NAD+ → L-Glutamate + 2 H+ + NADH  (cytosol)
   Genes: RTMO00400

8. L-Ornithine:2-oxo-acid aminotransferase (ORNTA), EC 2.6.1.13
   2-Oxoglutarate + L-Ornithine ⇌ L-Glutamate 5-semialdehyde + L-Glutamate  (cytosol)
   Genes: RTMO02760

9. L-glutamate 5-semialdehyde dehydratase (spontaneous) (G5SADs)
   L-Glutamate 5-semialdehyde → H2O + H+ + (S)-1-Pyrroline-5-carboxylate  (cytosol)
   Genes: RTMO05954

10. (S)-1-pyrroline-5-carboxylate:NAD+ oxidoreductase (P5CD), EC 1.5.1.12, 1.2.1.88
   2 H2O + NAD+ + (S)-1-Pyrroline-5-carboxylate → L-Glutamate + H+ + NADH  (cytosol)
   Genes: RTMO00400

11. L-Proline:NADP+ 5-oxidoreductase (P5CR), EC 1.5.1.2
   H+ + NADPH + (S)-1-Pyrroline-5-carboxylate → NADP+ + L-Proline  (cytosol)
   Genes: RTMO01118

12. L-proline:quinone oxidoreductase (LPROQOR), EC 1.5.5.2
   Menaquinone + L-Proline → (S)-1-Pyrroline-5-carboxylate + Menaquinol  (cytosol)
   Genes: RTMO05974
   Note: NAME: L-proline:quinone oxidoreductase Closed in the default model.

13. L-Arginine amidinohydrolase (ARGN), EC 3.5.3.1
   L-Arginine + H2O → L-Ornithine + Urea  (cytosol)
   Genes: RTMO03233

14. L-arginine carboxy-lyase (agmatine-forming) (ARGDC), EC 4.1.1.19
   L-Arginine + H+ → Agmatine + CO2  (cytosol)
   Genes: RTMO02919 or RTMO02204

15. Agmatine amidinohydrolase (AGMT), EC 3.5.3.11
   Agmatine + H2O → Putrescine + Urea  (cytosol)
   Genes: RTMO00999 or RTMO01692

16. putrescine:pyruvate aminotransferase (PTRCTA2), EC 2.6.1.113
   Putrescine + Pyruvate ⇌ 4-Aminobutanal + L-Alanine  (cytosol)
   Genes: RTMO02555 or RTMO03134 or RTMO01478 or RTMO03129 or RTMO00859

17. 4-Aminobutyraldehyde:NAD+ oxidoreductase (4ABUTD), EC 1.2.1.3
   4-Aminobutanal + H2O + NADP+ → 4-Aminobutanoate + 2 H+ + NADPH  (cytosol)
   Genes: RTMO03923 or RTMO02577 or RTMO02613 or RTMO03151 or RTMO02625 or RTMO01884 or RTMO00551

18. 4-aminobutyraldehyde:NAD+ oxidoreductase (ABUTD), EC 1.2.1.19, 1.2.1.3, 1.2.1.-
   4-Aminobutanal + H2O + NAD+ → 4-Aminobutanoate + 2 H+ + NADH  (cytosol)
   Genes: RTMO02577 or RTMO03535 or RTMO02613 or RTMO03923 or RTMO01884 or RTMO02625 or RTMO03151 or RTMO01301 or RTMO00551

19. Acetaldehyde:NAD+ oxidoreductase (ALDD2x), EC 1.2.1.3
   Acetaldehyde + H2O + NAD+ → Acetate + 2 H+ + NADH  (cytosol)
   Genes: RTMO02613 or RTMO03923 or RTMO02577 or RTMO02625 or RTMO03151 or RTMO00551 or RTMO01884

20. D-Alanine:2-oxoglutarate aminotransferase (ALATA_D), EC 2.6.1.21
   2-Oxoglutarate + D-Alanine → D-Glutamate + Pyruvate  (cytosol)
   Genes: RTMO04036 or RTMO01867

21. D-Phenylalanine:2-oxoglutarate aminotransferase (PHEAKGAT), EC 2.6.1.21
   2-Oxoglutarate + D-Phenylalanine ⇌ D-Glutamate + Phenylpyruvate  (cytosol)
   Genes: RTMO04036 or RTMO01867

22. D-Glyceraldehyde:NAD+ oxidoreductase (GLYALDDr), EC 1.2.1.3
   D-Glyceraldehyde + H2O + NAD+ ⇌ D-Glycerate + 2 H+ + NADH  (cytosol)
   Genes: RTMO02625 or RTMO02613 or RTMO01884 or RTMO03151 or RTMO00551 or RTMO03923 or RTMO02577

23. (S)-Methylmalonate semialdehyde:NAD+ oxidoreductase (ALDH), EC 1.2.1.3
   H2O + (S)-Methylmalonate semialdehyde + NAD+ → H+ + Methylmalonate + NADH  (cytosol)
   Genes: RTMO03151 or RTMO00551 or RTMO03923 or RTMO02577 or RTMO02625 or RTMO02613 or RTMO01884